Citrobacter_portucalensis_Metacyc (JunGeng/Microbiota-D3): D-galactose degradation I (Leloir pathway)
Organism: Citrobacter portucalensis
5 reactions and 6 genes.

1. mutarotase;galactose-1-epimerase;Aldose 1-epimerase;aldose-1-epimerase, EC 5.1.3.3
   beta-D-galactopyranose <=> alpha-D-galactopyranose  (system)
   Genes: WP_079934628.1

2. galactokinase, EC 2.7.1.6
   alpha-D-galactopyranose + ATP <=> ADP + alpha-D-galactose 1-phosphate + H+  (system)
   Genes: WP_032942744.1

3. galactose-1-phosphate uridylyltransferase;galactose 1-phosphate uridyl transferase;UDP-glucose:alpha-D-galactose-1-phosphate uridylyltransferase, EC 2.7.7.12
   UDP-alpha-D-glucose + alpha-D-galactose 1-phosphate <=> UDP-alpha-D-galactose + alpha-D-glucopyranose 1-phosphate  (system)
   Genes: WP_079934629.1

4. UDP-glucose 4-epimerase;UDP-galactose 4-epimerase;UDP-D-glucose/UDP-D-galactose 4-epimerase;UDP-glucose-4-epimerase, EC 5.1.3.2
   UDP-alpha-D-glucose <=> UDP-alpha-D-galactose  (system)
   Genes: galE [WP_003831462.1] or WP_079934242.1

5. phosphoglucomutase;alpha-phosphoglucomutase, EC 5.4.2.2
   alpha-D-glucopyranose 1-phosphate <=> D-glucose-6-phosphate  (system)
   Genes: WP_008784117.1

Genes: WP_079934629.1, WP_032942744.1, WP_079934628.1, galE, WP_079934242.1, WP_008784117.1